Histidine metabolism in Lactiplantibacillus xiangfangensis
Subsystem of Lactobacillus xiangfangensis strain LMG 26013 (Tjmoutinho/Lactobacillus), a genome-scale metabolic model of Lactiplantibacillus xiangfangensis. It holds 13 reactions and 12 genes.
The model file names no subsystems; reactions are grouped by the subsystem or pathway that their identifiers have in BiGG, VMH, KEGG or MetaCyc, so a group may be only a fragment of its pathway.

1. 5-Amino-2-oxopentanoate:2-oxoglutarate aminotransferase (rxn02320_c), EC 2.6.1.9
   2-Oxoglutarate + L-histidinol-phosphate <=> L-Glutamate + imidazole acetol-phosphate  (cytosol)
   Genes: 942150_._3_._peg_._1579

2. N-Formimino-L-glutamate formiminohydrolase (rxn01639_c), EC 3.5.3.8
   L-Glutamate + Formamide => H2O + N-Formimino-L-glutamate  (cytosol)
   Genes: 942150_._3_._peg_._992

3. 5-Formiminotetrahydrofolate:L-glutamate N-formiminotransferase (rxn01641_c), EC 2.1.2.5
   L-Glutamate + 5-Formiminotetrahydrofolate <=> Tetrahydrofolate + N-Formimino-L-glutamate  (cytosol)
   Genes: 942150_._3_._peg_._538

4. L-Histidinol-phosphate phosphohydrolase (rxn02160_c), EC 3.1.3.15
   H2O + L-histidinol-phosphate => Phosphate + L-Histidinol  (cytosol)
   Genes: 942150_._3_._peg_._1589

5. L-Histidinol:NAD+ oxidoreductase (rxn02159_c), EC 1.1.1.23
   NAD + L-Histidinol <=> NADH + H+ + L-Histidinal  (cytosol)
   Genes: 942150_._3_._peg_._1586 or 942150_._3_._peg_._1586

6. L-Histidinal:NAD+ oxidoreductase (rxn00863_c), EC 1.1.1.23
   H2O + NAD + L-Histidinal => NADH + 2 H+ + L-Histidine  (cytosol)
   Genes: 942150_._3_._peg_._1586 or 942150_._3_._peg_._1586

7. beta-Alanyl-N(pai)-methyl-L-histidine hydrolase (rxn02353_c), EC 3.4.13.20, 3.4.13.5
   H2O + Anserine <=> beta-Alanine + 1-Methylhistidine  (cytosol)
   Genes: 942150_._3_._peg_._1386

8. N-Formyl-L-aspartate amidohydrolase (rxn00376_c), EC 3.5.1.15, 3.5.1.8
   H2O + N-Formyl-L-aspartate <=> L-Aspartate + Formate  (cytosol)
   Genes: 942150_._3_._peg_._1626

9. Phosphoribosyl-ATP pyrophosphohydrolase (rxn02834_c), EC 3.6.1.31
   H2O + Phosphoribosyl-ATP => PPi + 2 H+ + Phosphoribosyl-AMP  (cytosol)
   Genes: 942150_._3_._peg_._1580 and 942150_._3_._peg_._1581

10. 1-(5-phospho-D-ribosyl)-AMP 1,6-hydrolase (rxn02835_c), EC 3.5.4.19
   H2O + Phosphoribosyl-AMP <=> phosphoribosylformiminoaicar-phosphate  (cytosol)
   Genes: 942150_._3_._peg_._1580 and 942150_._3_._peg_._1581

11. N-(5'-Phospho-D-ribosylformimino)-5-amino-1- (5''-phospho-D-ribosyl)-4-imidazolecarboxamide ketol-isomerase (rxn03175_c), EC 5.3.1.16
   H+ + phosphoribosylformiminoaicar-phosphate <=> phosphoribulosylformimino-AICAR-phosphate  (cytosol)
   Genes: 942150_._3_._peg_._1583

12. Imidazole-glycerol-3-phosphate synthase (rxn03135_c), EC 2.4.2.-, 4.1.3.-, 4.3.2.10
   L-Glutamine + phosphoribulosylformimino-AICAR-phosphate => L-Glutamate + 2 H+ + D-erythro-imidazol-glycerol-phosphate + AICAR  (cytosol)
   Genes: 942150_._3_._peg_._1582

13. D-erythro-1-(Imidazol-4-yl)glycerol 3-phosphate hydro-lyase (rxn02473_c), EC 4.2.1.19
   D-erythro-imidazol-glycerol-phosphate => H2O + imidazole acetol-phosphate  (cytosol)
   Genes: 942150_._3_._peg_._1585